bin38_SPAdes_re-assembly_contigs.fa_assembly.RAST.mdl (vicru93/Community-scale-metabolic-modelling-in-AD): Propanoate metabolism
Organism: an organism or community that the file does not name
5 reactions and 13 genes.
The model file names no subsystems; reactions are grouped by the subsystem or pathway that their identifiers have in BiGG, VMH, KEGG or MetaCyc, so a group may be only a fragment of its pathway.

- H+ + D-methylmalonyl-CoA → CO2 + Propionyl-CoA in the cytosol. (S)-methylmalonyl-CoA carboxy-lyase (propanoyl-CoA-forming) (EC 4.1.1.94, 4.1.1.41, 7.2.4.3), encoded by bin38_SPAdes_re-assembly_contigs.fa_assembly.RAST.CDS.1345. Rhea 21399; KEGG R00923; MetaNetX MNXR101656.
- Methylisocitrate ⇌ Pyruvate + Succinate in the cytosol. (2S,3R)-3-hydroxybutane-1,2,3-tricarboxylate pyruvate-lyase (succinate-forming) (EC 4.1.3.30), encoded by bin38_SPAdes_re-assembly_contigs.fa_assembly.RAST.CDS.210 and bin38_SPAdes_re-assembly_contigs.fa_assembly.RAST.CDS.210_mRNA and bin38_SPAdes_re-assembly_contigs.fa_assembly.RAST.CDS.1968 and bin38_SPAdes_re-assembly_contigs.fa_assembly.RAST.CDS.1968_mRNA. Rhea 16812; KEGG R00409; MetaNetX MNXR138582, MNXR101415.
- NADH + H+ + Propanal ⇌ NAD + Optal in the cytosol. Propane-1,3-diol:NAD+ 1-oxidoreductase (EC 1.1.1.1, 1.1.1.202), encoded by bin38_SPAdes_re-assembly_contigs.fa_assembly.RAST.CDS.2260_mRNA and bin38_SPAdes_re-assembly_contigs.fa_assembly.RAST.CDS.832 and bin38_SPAdes_re-assembly_contigs.fa_assembly.RAST.CDS.832_mRNA and bin38_SPAdes_re-assembly_contigs.fa_assembly.RAST.CDS.2260. Rhea 50707; KEGG R02377; MetaNetX MNXR95727.
- CoA + 2-Oxobutyrate + 2 Oxidizedferredoxin → CO2 + H+ + Propionyl-CoA + 2 Reducedferredoxin in the cytosol. 2-oxobutanoate:ferredoxin 2-oxidoreductase (CoA-propanoylating) (EC 1.2.7.2, 1.2.7.1), encoded by bin38_SPAdes_re-assembly_contigs.fa_assembly.RAST.CDS.1859 and bin38_SPAdes_re-assembly_contigs.fa_assembly.RAST.CDS.1859_mRNA and bin38_SPAdes_re-assembly_contigs.fa_assembly.RAST.CDS.1783_mRNA and bin38_SPAdes_re-assembly_contigs.fa_assembly.RAST.CDS.1783. KEGG R01199; MetaNetX MNXR106860.
- NH3 + 2-Oxobutyrate → 1-Aminocyclopropane-1-carboxylate + H2O in the cytosol. 1-aminocyclopropane-1-carboxylate aminohydrolase (isomerizing) (EC 3.5.99.7, 4.1.99.4), no gene assigned. Rhea 16934, 16936; KEGG R00997; MetaNetX MNXR95217.